Nucleotide interconversion in an organism or community that the file does not name
Subsystem of MegaModel for ASV00001 from 2 GCFs (ModelSEED/ProjectNotebooks), a genome-scale metabolic model of an organism or community that the file does not name. It holds 3 reactions and 8 genes.
The model file names no subsystems; reactions are grouped by the subsystem or pathway that their identifiers have in BiGG, VMH, KEGG or MetaCyc, so a group may be only a fragment of its pathway.

1. ITPcytidine 5-phosphotransferase, EC 2.7.4.14
   ITP(3-) + Cytidine -> IDP(3-) + CMP + H+  (cytosol)
   Genes: A4V09_RS13360 or A4V09_RS05995 or A4V09_RS06900 or A4V09_RS01570 or A4V09_RS11585 or A4V09_RS23710
   MetaNetX MNXR73711

2. UTPcytidine 5-phosphotransferase, EC 2.7.1.48
   Cytidine + UTP -> UDP + CMP + H+  (cytosol)
   Genes: A4V09_RS04925
   MetaNetX MNXR73672

3. ATP:AMP Phosphotransferase Ec:2.7.4.11
   ATP + dAMP(2-) <-> ADP + dADP  (cytosol)
   Genes: A4V09_RS15715
   MetaNetX MNXR68634

Genes: A4V09_RS13360, A4V09_RS05995, A4V09_RS06900, A4V09_RS01570, A4V09_RS11585, A4V09_RS23710, A4V09_RS04925, A4V09_RS15715